A KEGG organism pathway
Organism: Brucella melitensis NI (Prokaryotes > Bacteria > Alphaproteobacteria > Brucella)
Projected from a reference pathway through KEGG orthologs, so not all of it need apply to this organism.

Reaction sequence 1
Step 1: Acetyl-[acyl-carrier protein] + Malonyl-[acyl-carrier protein] => Acetoacetyl-[acp]. Acetyl-[acyl-carrier protein] + Malonyl-[acyl-carrier protein] <=> Acetoacetyl-[acp] + CO2 + Acyl-carrier protein (R04355, EC 2.3.1.179, 2.3.1.41). Catalysed by 3-oxoacyl-[acyl-carrier-protein] synthase I: BMNI_I2069; 3-oxoacyl-[acyl-carrier-protein] synthase II: BMNI_I0839, BMNI_I0840, BMNI_I0472.
Step 2: Acetoacetyl-[acp] <=> (3R)-3-Hydroxybutanoyl-[acyl-carrier protein]. (3R)-3-Hydroxybutanoyl-[acyl-carrier protein] + NADP+ <=> Acetoacetyl-[acp] + NADPH + H+ (R04533, EC 1.1.1.100). Catalysed by 3-oxoacyl-[acyl-carrier protein] reductase: BMNI_II0721, BMNI_I0470, BMNI_II0359, BMNI_II0030, BMNI_II0957.
Step 3: (3R)-3-Hydroxybutanoyl-[acyl-carrier protein] <=> But-2-enoyl-[acyl-carrier protein]. (3R)-3-Hydroxybutanoyl-[acyl-carrier protein] <=> But-2-enoyl-[acyl-carrier protein] + H2O (R04428, EC 4.2.1.59). Catalysed by 3-hydroxyacyl-[acyl-carrier protein] dehydratase / trans-2-decenoyl-[acyl-carrier protein] isomerase: BMNI_I2070; 3-hydroxyacyl-[acyl-carrier-protein] dehydratase: BMNI_I1122.
Step 4: But-2-enoyl-[acyl-carrier protein] <=> Butyryl-[acp]. Butyryl-[acp] + NAD+ <=> But-2-enoyl-[acyl-carrier protein] + NADH + H+ (R04429, EC 1.3.1.9). Catalysed by enoyl-[acyl-carrier protein] reductase I: BMNI_I0434, BMNI_I2068. Alternatively: Butyryl-[acp] + NADP+ <=> But-2-enoyl-[acyl-carrier protein] + NADPH + H+ (R04430, EC 1.3.1.10). Catalysed by enoyl-[acyl-carrier protein] reductase I: BMNI_I0434, BMNI_I2068.
Step 5: Butyryl-[acp] + Malonyl-[acyl-carrier protein] => 3-Oxohexanoyl-[acp]. Butyryl-[acp] + Malonyl-[acyl-carrier protein] <=> 3-Oxohexanoyl-[acp] + CO2 + Acyl-carrier protein (R04952, EC 2.3.1.179, 2.3.1.41). Catalysed by 3-oxoacyl-[acyl-carrier-protein] synthase I: BMNI_I2069; 3-oxoacyl-[acyl-carrier-protein] synthase II: BMNI_I0839, BMNI_I0840, BMNI_I0472.
Step 6: 3-Oxohexanoyl-[acp] <=> (3R)-3-Hydroxyhexanoyl-[acyl-carrier protein]. (3R)-3-Hydroxyhexanoyl-[acyl-carrier protein] + NADP+ <=> 3-Oxohexanoyl-[acp] + NADPH + H+ (R04953, EC 1.1.1.100). Catalysed by 3-oxoacyl-[acyl-carrier protein] reductase: BMNI_II0721, BMNI_I0470, BMNI_II0359, BMNI_II0030, BMNI_II0957.
Step 7: (3R)-3-Hydroxyhexanoyl-[acyl-carrier protein] <=> trans-Hex-2-enoyl-[acp]. (3R)-3-Hydroxyhexanoyl-[acyl-carrier protein] <=> trans-Hex-2-enoyl-[acp] + H2O (R04954, EC 4.2.1.59). Catalysed by 3-hydroxyacyl-[acyl-carrier protein] dehydratase / trans-2-decenoyl-[acyl-carrier protein] isomerase: BMNI_I2070; 3-hydroxyacyl-[acyl-carrier-protein] dehydratase: BMNI_I1122.
Step 8: trans-Hex-2-enoyl-[acp] <=> Hexanoyl-[acp]. Hexanoyl-[acp] + NAD+ <=> trans-Hex-2-enoyl-[acp] + NADH + H+ (R04955, EC 1.3.1.9). Catalysed by enoyl-[acyl-carrier protein] reductase I: BMNI_I0434, BMNI_I2068. Alternatively: Hexanoyl-[acp] + NADP+ <=> trans-Hex-2-enoyl-[acp] + NADPH + H+ (R04956, EC 1.3.1.10). Catalysed by enoyl-[acyl-carrier protein] reductase I: BMNI_I0434, BMNI_I2068.
Step 9: Hexanoyl-[acp] + Malonyl-[acyl-carrier protein] => 3-Oxooctanoyl-[acp]. Hexanoyl-[acp] + Malonyl-[acyl-carrier protein] <=> 3-Oxooctanoyl-[acp] + CO2 + Acyl-carrier protein (R04957, EC 2.3.1.179, 2.3.1.41). Catalysed by 3-oxoacyl-[acyl-carrier-protein] synthase I: BMNI_I2069; 3-oxoacyl-[acyl-carrier-protein] synthase II: BMNI_I0839, BMNI_I0840, BMNI_I0472.
Step 10: 3-Oxooctanoyl-[acp] <=> (3R)-3-Hydroxyoctanoyl-[acyl-carrier protein]. (3R)-3-Hydroxyoctanoyl-[acyl-carrier protein] + NADP+ <=> 3-Oxooctanoyl-[acp] + NADPH + H+ (R04536, EC 1.1.1.100). Catalysed by 3-oxoacyl-[acyl-carrier protein] reductase: BMNI_II0721, BMNI_I0470, BMNI_II0359, BMNI_II0030, BMNI_II0957.
Step 11: (3R)-3-Hydroxyoctanoyl-[acyl-carrier protein] <=> trans-Oct-2-enoyl-[acp]. (3R)-3-Hydroxyoctanoyl-[acyl-carrier protein] <=> trans-Oct-2-enoyl-[acp] + H2O (R04537, EC 4.2.1.59). Catalysed by 3-hydroxyacyl-[acyl-carrier protein] dehydratase / trans-2-decenoyl-[acyl-carrier protein] isomerase: BMNI_I2070; 3-hydroxyacyl-[acyl-carrier-protein] dehydratase: BMNI_I1122.
Step 12: trans-Oct-2-enoyl-[acp] <=> Octanoyl-[acp]. Octanoyl-[acp] + NAD+ <=> trans-Oct-2-enoyl-[acp] + NADH + H+ (R04958, EC 1.3.1.9). Catalysed by enoyl-[acyl-carrier protein] reductase I: BMNI_I0434, BMNI_I2068. Alternatively: Octanoyl-[acp] + NADP+ <=> trans-Oct-2-enoyl-[acp] + NADPH + H+ (R04959, EC 1.3.1.10). Catalysed by enoyl-[acyl-carrier protein] reductase I: BMNI_I0434, BMNI_I2068.
Step 13: Octanoyl-[acp] + Malonyl-[acyl-carrier protein] => 3-Oxodecanoyl-[acp]. Octanoyl-[acp] + Malonyl-[acyl-carrier protein] <=> 3-Oxodecanoyl-[acp] + CO2 + Acyl-carrier protein (R04960, EC 2.3.1.179, 2.3.1.41). Catalysed by 3-oxoacyl-[acyl-carrier-protein] synthase I: BMNI_I2069; 3-oxoacyl-[acyl-carrier-protein] synthase II: BMNI_I0839, BMNI_I0840, BMNI_I0472.
Step 14: 3-Oxodecanoyl-[acp] <=> (3R)-3-Hydroxydecanoyl-[acyl-carrier protein]. (3R)-3-Hydroxydecanoyl-[acyl-carrier protein] + NADP+ <=> 3-Oxodecanoyl-[acp] + NADPH (R04534, EC 1.1.1.100). Catalysed by 3-oxoacyl-[acyl-carrier protein] reductase: BMNI_II0721, BMNI_I0470, BMNI_II0359, BMNI_II0030, BMNI_II0957.
Step 15: (3R)-3-Hydroxydecanoyl-[acyl-carrier protein] <=> trans-Dec-2-enoyl-[acp]. (3R)-3-Hydroxydecanoyl-[acyl-carrier protein] <=> trans-Dec-2-enoyl-[acp] + H2O (R04535, EC 4.2.1.59). Catalysed by 3-hydroxyacyl-[acyl-carrier protein] dehydratase / trans-2-decenoyl-[acyl-carrier protein] isomerase: BMNI_I2070; 3-hydroxyacyl-[acyl-carrier-protein] dehydratase: BMNI_I1122.
Step 16: trans-Dec-2-enoyl-[acp] <=> Decanoyl-[acp]. Decanoyl-[acp] + NAD+ <=> trans-Dec-2-enoyl-[acp] + NADH + H+ (R04961, EC 1.3.1.9). Catalysed by enoyl-[acyl-carrier protein] reductase I: BMNI_I0434, BMNI_I2068. Alternatively: Decanoyl-[acp] + NADP+ <=> trans-Dec-2-enoyl-[acp] + NADPH + H+ (R04962, EC 1.3.1.10). Catalysed by enoyl-[acyl-carrier protein] reductase I: BMNI_I0434, BMNI_I2068.
Step 17: Decanoyl-[acp] + Malonyl-[acyl-carrier protein] => 3-Oxododecanoyl-[acp]. Decanoyl-[acp] + Malonyl-[acyl-carrier protein] <=> 3-Oxododecanoyl-[acp] + CO2 + Acyl-carrier protein (R04963, EC 2.3.1.179, 2.3.1.41). Catalysed by 3-oxoacyl-[acyl-carrier-protein] synthase I: BMNI_I2069; 3-oxoacyl-[acyl-carrier-protein] synthase II: BMNI_I0839, BMNI_I0840, BMNI_I0472.
Step 18: 3-Oxododecanoyl-[acp] <=> (3R)-3-Hydroxydodecanoyl-[acyl-carrier protein]. (3R)-3-Hydroxydodecanoyl-[acyl-carrier protein] + NADP+ <=> 3-Oxododecanoyl-[acp] + NADPH + H+ (R04964, EC 1.1.1.100). Catalysed by 3-oxoacyl-[acyl-carrier protein] reductase: BMNI_II0721, BMNI_I0470, BMNI_II0359, BMNI_II0030, BMNI_II0957.
Step 19: (3R)-3-Hydroxydodecanoyl-[acyl-carrier protein] <=> trans-Dodec-2-enoyl-[acp]. (3R)-3-Hydroxydodecanoyl-[acyl-carrier protein] <=> trans-Dodec-2-enoyl-[acp] + H2O (R04965, EC 4.2.1.59). Catalysed by 3-hydroxyacyl-[acyl-carrier protein] dehydratase / trans-2-decenoyl-[acyl-carrier protein] isomerase: BMNI_I2070; 3-hydroxyacyl-[acyl-carrier-protein] dehydratase: BMNI_I1122.
Step 20: trans-Dodec-2-enoyl-[acp] <=> Dodecanoyl-[acyl-carrier protein]. Dodecanoyl-[acyl-carrier protein] + NAD+ <=> trans-Dodec-2-enoyl-[acp] + NADH + H+ (R04724, EC 1.3.1.9). Catalysed by enoyl-[acyl-carrier protein] reductase I: BMNI_I0434, BMNI_I2068. Alternatively: Dodecanoyl-[acyl-carrier protein] + NADP+ <=> trans-Dodec-2-enoyl-[acp] + NADPH + H+ (R04725, EC 1.3.1.10). Catalysed by enoyl-[acyl-carrier protein] reductase I: BMNI_I0434, BMNI_I2068.
Step 21: Dodecanoyl-[acyl-carrier protein] + Malonyl-[acyl-carrier protein] => 3-Oxotetradecanoyl-[acp]. Dodecanoyl-[acyl-carrier protein] + Malonyl-[acyl-carrier protein] <=> 3-Oxotetradecanoyl-[acp] + CO2 + Acyl-carrier protein (R04726, EC 2.3.1.179, 2.3.1.41). Catalysed by 3-oxoacyl-[acyl-carrier-protein] synthase I: BMNI_I2069; 3-oxoacyl-[acyl-carrier-protein] synthase II: BMNI_I0839, BMNI_I0840, BMNI_I0472.
Step 22: 3-Oxotetradecanoyl-[acp] <=> (3R)-3-Hydroxytetradecanoyl-[acyl-carrier protein]. (3R)-3-Hydroxytetradecanoyl-[acyl-carrier protein] + NADP+ <=> 3-Oxotetradecanoyl-[acp] + NADPH + H+ (R04566, EC 1.1.1.100). Catalysed by 3-oxoacyl-[acyl-carrier protein] reductase: BMNI_II0721, BMNI_I0470, BMNI_II0359, BMNI_II0030, BMNI_II0957.
Step 23: (3R)-3-Hydroxytetradecanoyl-[acyl-carrier protein] <=> trans-Tetradec-2-enoyl-[acp]. (3R)-3-Hydroxytetradecanoyl-[acyl-carrier protein] <=> trans-Tetradec-2-enoyl-[acp] + H2O (R04568, EC 4.2.1.59). Catalysed by 3-hydroxyacyl-[acyl-carrier protein] dehydratase / trans-2-decenoyl-[acyl-carrier protein] isomerase: BMNI_I2070; 3-hydroxyacyl-[acyl-carrier-protein] dehydratase: BMNI_I1122.
Step 24: trans-Tetradec-2-enoyl-[acp] <=> Tetradecanoyl-[acp]. Tetradecanoyl-[acp] + NAD+ <=> trans-Tetradec-2-enoyl-[acp] + NADH + H+ (R04966, EC 1.3.1.9). Catalysed by enoyl-[acyl-carrier protein] reductase I: BMNI_I0434, BMNI_I2068. Alternatively: Tetradecanoyl-[acp] + NADP+ <=> trans-Tetradec-2-enoyl-[acp] + NADPH + H+ (R04967, EC 1.3.1.10). Catalysed by enoyl-[acyl-carrier protein] reductase I: BMNI_I0434, BMNI_I2068.
Step 25: Tetradecanoyl-[acp] + Malonyl-[acyl-carrier protein] => 3-Oxohexadecanoyl-[acp]. Tetradecanoyl-[acp] + Malonyl-[acyl-carrier protein] <=> 3-Oxohexadecanoyl-[acp] + CO2 + Acyl-carrier protein (R04968, EC 2.3.1.179, 2.3.1.41). Catalysed by 3-oxoacyl-[acyl-carrier-protein] synthase I: BMNI_I2069; 3-oxoacyl-[acyl-carrier-protein] synthase II: BMNI_I0839, BMNI_I0840, BMNI_I0472.
Step 26: 3-Oxohexadecanoyl-[acp] <=> (3R)-3-Hydroxypalmitoyl-[acyl-carrier protein]. (3R)-3-Hydroxypalmitoyl-[acyl-carrier protein] + NADP+ <=> 3-Oxohexadecanoyl-[acp] + NADPH + H+ (R04543, EC 1.1.1.100). Catalysed by 3-oxoacyl-[acyl-carrier protein] reductase: BMNI_II0721, BMNI_I0470, BMNI_II0359, BMNI_II0030, BMNI_II0957.
Step 27: (3R)-3-Hydroxypalmitoyl-[acyl-carrier protein] <=> trans-Hexadec-2-enoyl-[acp]. (3R)-3-Hydroxypalmitoyl-[acyl-carrier protein] <=> trans-Hexadec-2-enoyl-[acp] + H2O (R04544, EC 4.2.1.59). Catalysed by 3-hydroxyacyl-[acyl-carrier protein] dehydratase / trans-2-decenoyl-[acyl-carrier protein] isomerase: BMNI_I2070; 3-hydroxyacyl-[acyl-carrier-protein] dehydratase: BMNI_I1122.
Step 28: trans-Hexadec-2-enoyl-[acp] <=> Hexadecanoyl-[acp]. Hexadecanoyl-[acp] + NAD+ <=> trans-Hexadec-2-enoyl-[acp] + NADH + H+ (R04969, EC 1.3.1.9). Catalysed by enoyl-[acyl-carrier protein] reductase I: BMNI_I0434, BMNI_I2068. Alternatively: Hexadecanoyl-[acp] + NADP+ <=> trans-Hexadec-2-enoyl-[acp] + NADPH + H+ (R04970, EC 1.3.1.10). Catalysed by enoyl-[acyl-carrier protein] reductase I: BMNI_I0434, BMNI_I2068.

Reaction sequence 2 (genes listed for only part of it)
Step 1: Acetyl-CoA <=> Malonyl-CoA. ATP + Acetyl-CoA + HCO3- <=> ADP + Orthophosphate + Malonyl-CoA (R00742, EC 6.4.1.2). Catalysed by acetyl-CoA carboxylase, biotin carboxylase subunit: BMNI_I0893; acetyl-CoA carboxylase carboxyl transferase subunit alpha: BMNI_I1931; acetyl-CoA carboxylase carboxyl transferase subunit beta: BMNI_I2005; acetyl-CoA carboxylase biotin carboxyl carrier protein: BMNI_I0894.
Step 2: Malonyl-CoA => Malonyl-[acyl-carrier protein]. Malonyl-CoA + Acyl-carrier protein <=> CoA + Malonyl-[acyl-carrier protein] (R01626, EC 2.3.1.39). Catalysed by [acyl-carrier-protein] S-malonyltransferase: BMNI_I0469.
Step 3: From the substrate of step 1: Acetyl-CoA => Acetyl-[acyl-carrier protein]. Reaction R01624. No gene is listed for this step.
Step 4: Acetyl-[acyl-carrier protein] + Malonyl-[acyl-carrier protein] => Acetoacetyl-[acp]. Reaction R04355 (BMNI_I2069, BMNI_I0839, BMNI_I0840, BMNI_I0472), as in step 1 of reaction sequence 1.
- Alternative to steps 3-4: Acetyl-CoA + Malonyl-[acyl-carrier protein] => Acetoacetyl-[acp]. Acetyl-CoA + Malonyl-[acyl-carrier protein] <=> Acetoacetyl-[acp] + CoA + CO2 (R10707, EC 2.3.1.180). Catalysed by 3-oxoacyl-[acyl-carrier-protein] synthase III: BMNI_I0771, BMNI_II0457.

Further reactions
- Hexadecanoic acid => Palmitoyl-CoA. ATP + Hexadecanoic acid + CoA <=> AMP + Palmitoyl-CoA + Diphosphate (R01280, EC 6.2.1.3). Catalysed by long-chain-fatty-acid---CoA ligase: BMNI_I0316.
- Acyl-[acyl-carrier protein] + Malonyl-[acyl-carrier protein] => 3-Oxoacyl-[acyl-carrier protein]. Acyl-[acyl-carrier protein] + Malonyl-[acyl-carrier protein] <=> 3-Oxoacyl-[acyl-carrier protein] + CO2 + Acyl-carrier protein (R02768, EC 2.3.1.179, 2.3.1.41). Catalysed by 3-oxoacyl-[acyl-carrier-protein] synthase I: BMNI_I2069; 3-oxoacyl-[acyl-carrier-protein] synthase II: BMNI_I0839, BMNI_I0840, BMNI_I0472.
- 3-Oxoacyl-[acyl-carrier protein] <=> (3R)-3-Hydroxyacyl-[acyl-carrier protein]. (3R)-3-Hydroxyacyl-[acyl-carrier protein] + NADP+ <=> 3-Oxoacyl-[acyl-carrier protein] + NADPH + H+ (R02767, EC 1.1.1.100). Catalysed by 3-oxoacyl-[acyl-carrier protein] reductase: BMNI_II0721, BMNI_I0470, BMNI_II0359, BMNI_II0030, BMNI_II0957.
- (3R)-3-Hydroxyacyl-[acyl-carrier protein] <=> trans-2,3-Dehydroacyl-[acyl-carrier protein]. (3R)-3-Hydroxyacyl-[acyl-carrier protein] <=> trans-2,3-Dehydroacyl-[acyl-carrier protein] + H2O (R10208, EC 4.2.1.59). Catalysed by 3-hydroxyacyl-[acyl-carrier protein] dehydratase / trans-2-decenoyl-[acyl-carrier protein] isomerase: BMNI_I2070; 3-hydroxyacyl-[acyl-carrier-protein] dehydratase: BMNI_I1122.
- trans-2,3-Dehydroacyl-[acyl-carrier protein] <=> Acyl-[acyl-carrier protein]. Acyl-[acyl-carrier protein] + NAD+ <=> trans-2,3-Dehydroacyl-[acyl-carrier protein] + NADH + H+ (R01403, EC 1.3.1.9). Catalysed by enoyl-[acyl-carrier protein] reductase I: BMNI_I0434, BMNI_I2068.
- trans-2,3-Dehydroacyl-[acyl-carrier protein] <=> Acyl-[acyl-carrier protein]. Acyl-[acyl-carrier protein] + NADP+ <=> trans-2,3-Dehydroacyl-[acyl-carrier protein] + NADPH + H+ (R01404, EC 1.3.1.10). Catalysed by enoyl-[acyl-carrier protein] reductase I: BMNI_I0434, BMNI_I2068.
- Hexadecanoyl-[acp] + Malonyl-[acyl-carrier protein] => 3-Oxostearoyl-[acp]. Hexadecanoyl-[acp] + Malonyl-[acyl-carrier protein] <=> 3-Oxostearoyl-[acp] + Acyl-carrier protein + CO2 (R07762, EC 2.3.1.179, 2.3.1.41). Catalysed by 3-oxoacyl-[acyl-carrier-protein] synthase I: BMNI_I2069; 3-oxoacyl-[acyl-carrier-protein] synthase II: BMNI_I0839, BMNI_I0840, BMNI_I0472.
- 3-Oxostearoyl-[acp] <=> (3R)-3-Hydroxyoctadecanoyl-[acyl-carrier protein]. 3-Oxostearoyl-[acp] + NADPH + H+ <=> (3R)-3-Hydroxyoctadecanoyl-[acyl-carrier protein] + NADP+ (R07763, EC 1.1.1.100). Catalysed by 3-oxoacyl-[acyl-carrier protein] reductase: BMNI_II0721, BMNI_I0470, BMNI_II0359, BMNI_II0030, BMNI_II0957.
- (3R)-3-Hydroxyoctadecanoyl-[acyl-carrier protein] <=> (2E)-Octadecenoyl-[acp]. (3R)-3-Hydroxyoctadecanoyl-[acyl-carrier protein] <=> (2E)-Octadecenoyl-[acp] + H2O (R07764, EC 2.3.1.-, 4.2.1.-). Catalysed by 3-hydroxyacyl-[acyl-carrier-protein] dehydratase: BMNI_I1122.
- (2E)-Octadecenoyl-[acp] <=> Octadecanoyl-[acyl-carrier protein]. (2E)-Octadecenoyl-[acp] + NADH + H+ <=> Octadecanoyl-[acyl-carrier protein] + NAD+ (R07765, EC 1.3.1.9). Catalysed by enoyl-[acyl-carrier protein] reductase I: BMNI_I0434, BMNI_I2068.
- trans-Dec-2-enoyl-[acp] <=> cis-Dec-3-enoyl-[acp] (R07639, EC 5.3.3.14). Catalysed by 3-hydroxyacyl-[acyl-carrier protein] dehydratase / trans-2-decenoyl-[acyl-carrier protein] isomerase: BMNI_I2070.
- Long-chain fatty acid => Long-chain acyl-CoA. ATP + Long-chain fatty acid + CoA <=> AMP + Diphosphate + Long-chain acyl-CoA (R00390, EC 6.2.1.3). Catalysed by long-chain-fatty-acid---CoA ligase: BMNI_I0316.

Other genes on the map
- BMNI_I0471: acyl carrier protein [K02078]

Name of this pathway: Fatty acid biosynthesis - Brucella melitensis NI
KEGG pathway bmw00061
Class: Metabolism > Lipid metabolism

Modules complete in this genome
- beta-Oxidation, acyl-CoA synthesis (M00086)
- Fatty acid biosynthesis, initiation (M00082)
- Fatty acid biosynthesis, elongation (M00083)
